A KEGG organism pathway
Organism: Actinoplanes sp. NBRC 14428 (Prokaryotes > Bacteria > Actinomycetota > Actinoplanes)
Derived from the reference map by orthology, which does not show that the pathway is active here.

Reaction sequence 1 (genes listed for only part of it):
1) GTP => 2,5-Diamino-6-(5-phospho-D-ribosylamino)pyrimidin-4(3H)-one. GTP + 4 H2O <=> Formate + 2,5-Diamino-6-(5-phospho-D-ribosylamino)pyrimidin-4(3H)-one + 2 Orthophosphate (R00425, EC 3.5.4.25). Catalysed by GTP cyclohydrolase II: ribA_1 (Asp14428_01970), ribA_2 (Asp14428_27070); 3,4-dihydroxy 2-butanone 4-phosphate synthase / GTP cyclohydrolase II: ribA_3 (Asp14428_72470).
2) 2,5-Diamino-6-(5-phospho-D-ribosylamino)pyrimidin-4(3H)-one => 5-Amino-6-(5'-phosphoribosylamino)uracil. 2,5-Diamino-6-(5-phospho-D-ribosylamino)pyrimidin-4(3H)-one + H2O <=> 5-Amino-6-(5'-phosphoribosylamino)uracil + Ammonia (R03459, EC 3.5.4.26). Catalysed by diaminohydroxyphosphoribosylaminopyrimidine deaminase / 5-amino-6-(5-phosphoribosylamino)uracil reductase: Asp14428_72450.
3) 5-Amino-6-(5'-phosphoribosylamino)uracil => 5-Amino-6-(5'-phospho-D-ribitylamino)uracil. 5-Amino-6-(5'-phospho-D-ribitylamino)uracil + NADP+ <=> 5-Amino-6-(5'-phosphoribosylamino)uracil + NADPH + H+ (R03458, EC 1.1.1.193). Catalysed by diaminohydroxyphosphoribosylaminopyrimidine deaminase / 5-amino-6-(5-phosphoribosylamino)uracil reductase: Asp14428_72450.
4) 5-Amino-6-(5'-phospho-D-ribitylamino)uracil => 5-Amino-6-(1-D-ribitylamino)uracil. Reaction R07280. No gene is listed for this step.
5) New starting compound: D-Ribulose 5-phosphate => L-3,4-Dihydroxybutan-2-one 4-phosphate. D-Ribulose 5-phosphate <=> L-3,4-Dihydroxybutan-2-one 4-phosphate + Formate (R07281, EC 4.1.99.12). Catalysed by 3,4-dihydroxy 2-butanone 4-phosphate synthase / GTP cyclohydrolase II: ribA_3.
6) 5-Amino-6-(1-D-ribitylamino)uracil + L-3,4-Dihydroxybutan-2-one 4-phosphate => 6,7-Dimethyl-8-(D-ribityl)lumazine. 5-Amino-6-(1-D-ribitylamino)uracil + L-3,4-Dihydroxybutan-2-one 4-phosphate <=> 6,7-Dimethyl-8-(D-ribityl)lumazine + 2 H2O + Orthophosphate (R04457, EC 2.5.1.78). Catalysed by 6,7-dimethyl-8-ribityllumazine synthase: ribH (Asp14428_72480).
7) 6,7-Dimethyl-8-(D-ribityl)lumazine => Riboflavin. 2 6,7-Dimethyl-8-(D-ribityl)lumazine <=> Riboflavin + 5-Amino-6-(1-D-ribitylamino)uracil (R00066, EC 2.5.1.9). Catalysed by riboflavin synthase: Asp14428_72460.
8) Riboflavin => FMN. ATP + Riboflavin <=> ADP + FMN (R00549, EC 2.7.1.26). Catalysed by riboflavin kinase / FMN adenylyltransferase: Asp14428_62710.
9) FMN => FAD. ATP + FMN <=> Diphosphate + FAD (R00161, EC 2.7.7.2). Catalysed by riboflavin kinase / FMN adenylyltransferase: Asp14428_62710.

Further reactions:
  Reduced FMN => Dimethylbenzimidazole. Reduced FMN + Oxygen <=> Dimethylbenzimidazole + D-Erythrose 4-phosphate + H2O (R09083, EC 1.13.11.79). Catalysed by 5,6-dimethylbenzimidazole synthase: Asp14428_02210.
  Dimethylallyl phosphate + Reduced FMN => Prenylated FMNH2. Dimethylallyl phosphate + Reduced FMN <=> Prenylated FMNH2 + Orthophosphate (R11225, EC 2.5.1.129). Catalysed by flavin prenyltransferase: ubiX (Asp14428_44040).
  FMN => Reduced FMN. Reduced FMN + NADP+ <=> FMN + NADPH + H+ (R05706, EC 1.5.1.38). Catalysed by FMN reductase: Asp14428_00750, Asp14428_67970.

Compounds on the reference map, across all species:
FAD; GTP; FMN; D-Ribulose 5-phosphate; Dimethylallyl diphosphate; Riboflavin; Ribitol; Reduced riboflavin; 5-Amino-6-(5'-phosphoribosylamino)uracil; 2,5-Diamino-6-(5-phospho-D-ribosylamino)pyrimidin-4(3H)-one; FADH2; Prenol; Lumichrome; Reduced FMN; Dimethylbenzimidazole; 6,7-Dimethyl-8-(D-ribityl)lumazine; 5-Amino-6-(5'-phospho-D-ribitylamino)uracil; 5-Amino-6-(1-D-ribitylamino)uracil; 7-Hydroxy-6-methyl-8-ribityllumazine; L-3,4-Dihydroxybutan-2-one 4-phosphate; 2-Amino-5-formylamino-6-(5-phospho-D-ribosylamino)pyrimidin-4(3H)-one; 2,5-Diamino-6-(5-phospho-D-ribitylamino)pyrimidin-4(3H)-one; Dimethylallyl phosphate; Prenylated FMNH2

Name of this pathway: Riboflavin metabolism - Actinoplanes sp. NBRC 14428
KEGG pathway actr00740
Class: Metabolism > Metabolism of cofactors and vitamins

Related pathways:
  Pentose phosphate pathway; Pentose and glucuronate interconversions; Purine metabolism; Porphyrin metabolism; Terpenoid backbone biosynthesis
